# Histidine metabolism - Marivivens sp. LCG002
KEGG pathway malc00340
Organism: Marivivens sp. LCG002 (Prokaryotes > Bacteria > Alphaproteobacteria > Marivivens)
Projected from a reference pathway through KEGG orthologs, so not all of it need apply to this organism.
Class: Metabolism > Amino acid metabolism

Histidine biosynthesis, PRPP => histidine (module M00026, partly present):
1. 5-Phospho-alpha-D-ribose 1-diphosphate <=> 1-(5-Phospho-D-ribosyl)-ATP. 1-(5-Phospho-D-ribosyl)-ATP + Diphosphate <=> ATP + 5-Phospho-alpha-D-ribose 1-diphosphate (R01071, EC 2.4.2.17). Catalysed by ATP phosphoribosyltransferase: hisG (QQG91_10770); ATP phosphoribosyltransferase regulatory subunit: QQG91_10775.
2. 1-(5-Phospho-D-ribosyl)-ATP => Phosphoribosyl-AMP. 1-(5-Phospho-D-ribosyl)-ATP + H2O <=> Phosphoribosyl-AMP + Diphosphate (R04035, EC 3.6.1.31). Catalysed by phosphoribosyl-ATP pyrophosphohydrolase: QQG91_04050.
3. Phosphoribosyl-AMP => 5-(5-Phospho-D-ribosylaminoformimino)-1-(5-phosphoribosyl)-imidazole-4-carboxamide. Phosphoribosyl-AMP + H2O <=> 5-(5-Phospho-D-ribosylaminoformimino)-1-(5-phosphoribosyl)-imidazole-4-carboxamide (R04037, EC 3.5.4.19). Catalysed by phosphoribosyl-AMP cyclohydrolase: hisI (QQG91_06285).
4. 5-(5-Phospho-D-ribosylaminoformimino)-1-(5-phosphoribosyl)-imidazole-4-carboxamide <=> N-(5'-Phospho-D-1'-ribulosylformimino)-5-amino-1-(5''-phospho-D-ribosyl)-4-imidazolecarboxamide (R04640, EC 5.3.1.16). Catalysed by phosphoribosylformimino-5-aminoimidazole carboxamide ribotide isomerase: hisA (QQG91_04065).
5. N-(5'-Phospho-D-1'-ribulosylformimino)-5-amino-1-(5''-phospho-D-ribosyl)-4-imidazolecarboxamide => D-erythro-1-(Imidazol-4-yl)glycerol 3-phosphate. N-(5'-Phospho-D-1'-ribulosylformimino)-5-amino-1-(5''-phospho-D-ribosyl)-4-imidazolecarboxamide + L-Glutamine <=> D-erythro-1-(Imidazol-4-yl)glycerol 3-phosphate + 1-(5'-Phosphoribosyl)-5-amino-4-imidazolecarboxamide + L-Glutamate (R04558, EC 4.3.2.10). Catalysed by imidazole glycerol-phosphate synthase subunit HisF: hisF (QQG91_04055); imidazole glycerol-phosphate synthase subunit HisH: hisH (QQG91_04075).
6. D-erythro-1-(Imidazol-4-yl)glycerol 3-phosphate => 3-(Imidazol-4-yl)-2-oxopropyl phosphate. D-erythro-1-(Imidazol-4-yl)glycerol 3-phosphate <=> 3-(Imidazol-4-yl)-2-oxopropyl phosphate + H2O (R03457, EC 4.2.1.19). Catalysed by imidazoleglycerol-phosphate dehydratase: hisB (QQG91_04080).
7. 3-(Imidazol-4-yl)-2-oxopropyl phosphate <=> L-Histidinol phosphate. L-Histidinol phosphate + 2-Oxoglutarate <=> 3-(Imidazol-4-yl)-2-oxopropyl phosphate + L-Glutamate (R03243, EC 2.6.1.9). Catalysed by histidinol-phosphate aminotransferase: QQG91_10300, hisC (QQG91_10615).
8. L-Histidinol phosphate => L-Histidinol. Reaction R03013. No gene is listed for this step.
9. L-Histidinol => L-Histidinal. L-Histidinol + NAD+ <=> L-Histidinal + NADH + H+ (R03012, EC 1.1.1.23). Catalysed by histidinol dehydrogenase: hisD (QQG91_11550).
10. L-Histidinal => L-Histidine. L-Histidinal + H2O + NAD+ <=> L-Histidine + NADH + H+ (R01163, EC 1.1.1.23). Catalysed by histidinol dehydrogenase: hisD.

Further reactions:
  L-Glutamate + L-Cysteine => gamma-L-Glutamyl-L-cysteine. ATP + L-Glutamate + L-Cysteine <=> ADP + Orthophosphate + gamma-L-Glutamyl-L-cysteine (R00894, EC 6.3.2.2). Catalysed by glutamate---cysteine ligase: QQG91_12875.
  Imidazole-4-acetaldehyde => Imidazole-4-acetate. Imidazole-4-acetaldehyde + NAD+ + H2O <=> Imidazole-4-acetate + NADH + H+ (R04065, EC 1.2.1.3). Catalysed by aldehyde dehydrogenase (NAD+): QQG91_13355, QQG91_15050.
